Reactions with no subsystem in Klebsiella pneumoniae UHKPC40
Subsystem of AGORA2 Klebsiella pneumoniae UHKPC40, a genome-scale metabolic model of Klebsiella pneumoniae UHKPC40, version 2.01. It holds 1 reaction.

1. bio1
   0.0030965 10-Formyltetrahydrofolate + 0.0030965 2-Demethylmenaquinone 8 + 0.0030965 5-Methyltetrahydrofolate + 0.0030965 acyl carrier protein + 0.025011 Peptidoglycan polymer (n subunits) + 0.0030965 Adenosylcobalamin + 0.42793 L-alanine + 0.0030965 S-Adenosyl-L-methionine + 0.2467 L-arginine + 0.20083 L-asparagine + 0.20083 L-aspartate + 40.1102 ATP + 0.0030965 calcium(2+) + 0.0030965 Chloride + 0.010648 cardiolipin (tetraoctadecanoyl, n-C18:0) + 0.010648 cardiolipin (14-methyl-hexadecanoyl, anteiso-C17) + 0.010648 cardiolipin (15-methyl-hexadecanoyl, iso-C17) + 0.0030965 CoA + 0.0030965 Co2+ + 0.025011 core oligosaccharide lipid A + 0.084104 CTP + 0.0030965 Cu2+ + 0.076147 L-cysteine + 0.013713 dATP + 0.018326 dCTP + 0.018326 dGTP + DNA replication + 0.02504 dTDP-L-rhamnose + 0.013713 dTTP + 0.0030965 FAD + 0.0030965 Fe2+ + 0.0030965 Fe3+ + 0.21909 L-glutamine + 0.21909 L-glutamate + 0.50987 Glycine + 0.0030965 Reduced glutathione + 0.13541 GTP + 35.5403 H2O + 0.079264 L-histidine + 0.2418 L-isoleucine + 0.0030965 potassium + 0.02504 KDO(2)-lipid IV(A) with laurate + 0.37539 L-leucine + 0.28544 L-lysine + 0.1278 L-methionine + 0.0030965 magnesium + 0.0030965 Mn2+ + 0.0030965 Menaquinone 8 + 0.0030965 NAD+ + 0.0030965 NADP+ + 0.010648 phosphatidylethanolamine (dioctadecanoyl, n-C18:0) + 0.010648 Phosphatidylethanolamine (14-methyl-hexadecanoyl, anteiso-C17) + 0.010648 Phosphatidylethanolamine (15-methyl-hexadecanoyl, iso-C17) + 0.010648 Phosphatidylglycerol (dioctadecanoyl, n-C18:0) + 0.010648 Phosphatidylglycerol (14-methyl-hexadecanoyl, anteiso-C17) + 0.010648 Phosphatidylglycerol (15-methyl-hexadecanoyl, iso-C17) + 0.15452 L-phenylalanine + 0.0030965 Protoheme + 0.18435 L-proline + Protein biosynthesis + 0.0030965 Putrescine + 0.0030965 Pyridoxal 5-phosphate + 0.0030965 Ubiquinone-8 + 0.0030965 Riboflavin + RNA transcription + 0.17946 L-serine + 0.0030965 Siroheme + 0.0030965 sulfate + 0.0030965 Spermidine + 0.0030965 5,6,7,8-Tetrahydrofolate + 0.0030965 Thiamine diphosphate + 0.21107 L-threonine + 0.047202 L-tryptophan + 0.12068 L-tyrosine + 0.025011 Undecaprenyl diphosphate + 0.090832 UTP + 0.35223 L-valine + 0.0030965 Zinc → 0.025011 Peptidoglycan polymer (n-1 subunits) + 40 ADP + 0.0030965 apoprotein + Produced biomass + 0.0030965 Cobinamide + 0.0030965 5,6-Dimethylbenzimidazole + 40 H+ + 39.9969 phosphate + 0.4846 Diphosphate  (cytoplasm)